One subsystem of Model Exported from COBRA Toolbox (hongzhonglu/yeast_GEM_multi_omics_analysis), a genome-scale metabolic model of Saccharomyces cerevisiae S288C: 11 reactions and 8 genes.

1. ATP phosphoribosyltransferase
   ATP + PRPP => 5-phosphoribosyl-ATP + diphosphate  (cytoplasm)
   Genes: HIS1

2. phosphoribosyl-ATP pyrophosphatase
   5-phosphoribosyl-ATP + H2O => 1-(5-phosphoribosyl)-5'-AMP + diphosphate + H+  (cytoplasm)
   Genes: HIS4

3. phosphoribosyl-AMP cyclohydrolase
   1-(5-phosphoribosyl)-5'-AMP + H2O => 1-(5-phospho-D-ribosyl)-5-[(5-phospho-D-ribosylamino)methylideneamino]imidazole-4-carboxamide  (cytoplasm)
   Genes: HIS4

4. 1-(5-phosphoribosyl)-5-[(5-phosphoribosylamino)methylideneamino)imidazole-4-carboxamide isomerase
   1-(5-phospho-D-ribosyl)-5-[(5-phospho-D-ribosylamino)methylideneamino]imidazole-4-carboxamide => 5-[(5-phospho-1-deoxy-D-ribulos-1-ylamino)methylideneamino]-1-(5-phospho-D-ribosyl)imidazole-4-carboxamide  (cytoplasm)
   Genes: HIS6

5. Imidazole-glycerol-3-phosphate synthase
   5-[(5-phospho-1-deoxy-D-ribulos-1-ylamino)methylideneamino]-1-(5-phospho-D-ribosyl)imidazole-4-carboxamide + L-glutamine => AICAR + D-erythro-1-(imidazol-4-yl)glycerol 3-phosphate + H+ + L-glutamate  (cytoplasm)
   Genes: HIS7

6. imidazoleglycerol-phosphate dehydratase
   D-erythro-1-(imidazol-4-yl)glycerol 3-phosphate => 3-(imidazol-4-yl)-2-oxopropyl dihydrogen phosphate + H2O  (cytoplasm)
   Genes: HIS3

7. histidinol-phosphate transaminase
   3-(imidazol-4-yl)-2-oxopropyl dihydrogen phosphate + L-glutamate => 2-oxoglutarate + L-histidinol phosphate  (cytoplasm)
   Genes: HIS5

8. histidinol-phosphatase
   H2O + L-histidinol phosphate => L-histidinol + phosphate  (cytoplasm)
   Genes: HIS2

9. histidinol dehydrogenase
   H2O + L-histidinol + 2 NAD => 3 H+ + L-histidine + 2 NADH  (cytoplasm)
   Genes: HIS4

10. raffinose invertase
   H2O + raffinose => D-fructose + melibiose  (cytoplasm)
   Note: model.S(612,2007) curated (PR #222)

11. Imidazole acetaldehyde:NAD+ oxidoreductase
   H2O + NAD + Imidazole-4-acetaldehyde <=> 2 H+ + NADH + Imidazole-4-acetate  (cytoplasm)
   Genes: HFD1
   Note: added after new annotation (PR #142) | model.S(601,3660) curated (PR #222)

Genes: HIS6, HIS1, HIS4, HIS2, HIS5, HIS7, HIS3, HFD1

Subsystem: Histidine metabolism